One subsystem of GCF_902166045.1 (pascalaldo/bigg_models_data), a genome-scale metabolic model of an organism or community that the file does not name: 83 reactions and 80 genes.
The model file names no subsystems; reactions are grouped by the subsystem or pathway that their identifiers have in BiGG, VMH, KEGG or MetaCyc, so a group may be only a fragment of its pathway.

- Chorismate + L-Glutamine => 4-amino-4-deoxychorismate + L-Glutamate in the cytosol. 4-amino-4-deoxychorismate synthase (EC 2.6.1.85), encoded by CLOINNGCF_902166045_06210. Rhea 11672, 11673; KEGG R01716; MetaNetX MNXR95440.
- 4-amino-4-deoxychorismate => 4-Aminobenzoate + H+ + Pyruvate in the cytosol. 4-aminobenzoate synthase (EC 4.1.3.38), encoded by CLOINNGCF_902166045_22865. Rhea 16201, 16202; KEGG R05553; MetaNetX MNXR95436.
- Glyceraldehyde 3-phosphate + H+ + Pyruvate => CO2 + 1-deoxy-D-xylulose 5-phosphate in the cytosol. 1-deoxy-D-xylulose 5-phosphate synthase (EC 2.2.1.7), encoded by CLOINNGCF_902166045_02030. Rhea 12605, 12606; KEGG R05636; MetaNetX MNXR97831.
- 1-deoxy-D-xylulose 5-phosphate + H+ + NADPH => 2-C-methyl-D-erythritol 4-phosphate + NADP+ in the cytosol. 1-deoxy-D-xylulose reductoisomerase (EC 1.1.1.267), encoded by CLOINNGCF_902166045_01555. Rhea 13717, 13718; KEGG R05688; MetaNetX MNXR97830.
- 2-C-methyl-D-erythritol 4-phosphate + CTP + H+ => 4-(cytidine 5'-diphospho)-2-C-methyl-D-erythritol + Diphosphate in the cytosol. 2-C-methyl-D-erythritol 4-phosphate cytidylyltransferase (EC 2.7.7.60), encoded by CLOINNGCF_902166045_14890. Rhea 13429, 13430; KEGG R05633; MetaNetX MNXR96807.
- 4-(cytidine 5'-diphospho)-2-C-methyl-D-erythritol + ATP => 2-phospho-4-(cytidine 5'-diphospho)-2-C-methyl-D-erythritol + ADP + H+ in the cytosol. 4-(cytidine 5'-diphospho)-2-C-methyl-D-erythritol kinase (EC 2.7.1.148), encoded by CLOINNGCF_902166045_20015. Rhea 18437, 18438; KEGG R05634; MetaNetX MNXR96558.
- 2-phospho-4-(cytidine 5'-diphospho)-2-C-methyl-D-erythritol => 2-C-methyl-D-erythritol 2,4-cyclodiphosphate + CMP in the cytosol. 2-C-methyl-D-erythritol 2,4-cyclodiphosphate synthase (EC 4.6.1.12), encoded by CLOINNGCF_902166045_03690. Rhea 23864, 23865; KEGG R05637; MetaNetX MNXR101424.
- 2-C-methyl-D-erythritol 2,4-cyclodiphosphate + NADH => 1-hydroxy-2-methyl-2-(E)-butenyl 4-diphosphate + H2O + NAD+ in the cytosol. 2C-methyl-D-erythritol 2,4 cyclodiphosphate dehydratase, encoded by CLOINNGCF_902166045_02260. MetaNetX MNXR101448.
- 1-hydroxy-2-methyl-2-(E)-butenyl 4-diphosphate + H+ + NADH => Dimethylallyl diphosphate + H2O + NAD+ in the cytosol. 1-hydroxy-2-methyl-2-(E)-butenyl 4-diphosphate reductase (dmpp) (EC 1.17.1.2), encoded by CLOINNGCF_902166045_01630 or CLOINNGCF_902166045_02285. MetaNetX MNXR97524.
- Dimethylallyl diphosphate + Isopentenyl diphosphate => Geranyl diphosphate + Diphosphate in the cytosol. Dimethylallyltranstransferase (EC 2.5.1.1), encoded by CLOINNGCF_902166045_02025. Rhea 22408, 22409; KEGG R01658; MetaNetX MNXR97512.
- Geranyl diphosphate + Isopentenyl diphosphate => Farnesyl diphosphate + Diphosphate in the cytosol. Geranyltranstransferase (EC 2.5.1.10), encoded by CLOINNGCF_902166045_02025. Rhea 19361, 19362; KEGG R02003; MetaNetX MNXR99634.
- Farnesyl diphosphate + 5 Isopentenyl diphosphate => All-trans-Octaprenyl diphosphate + 5 Diphosphate in the cytosol. Octaprenyl pyrophosphate synthase (EC 2.5.1.90), no gene assigned. Rhea 27798, 27799; KEGG R09248; MetaNetX MNXR102153.
- Farnesyl diphosphate + 8 Isopentenyl diphosphate + H+ => 8 Diphosphate + Undecaprenyl diphosphate in the cytosol. Undecaprenyl diphosphate synthase (EC 2.5.1.31), encoded by CLOINNGCF_902166045_01545. MetaNetX MNXR105043.
- Isopentenyl diphosphate <=> Dimethylallyl diphosphate in the cytosol. Isopentenyl-diphosphate D-isomerase (EC 5.3.3.2), encoded by CLOINNGCF_902166045_02290. Rhea 23284, 23285; KEGG R01123; MetaNetX MNXR100796.
- 1-hydroxy-2-methyl-2-(E)-butenyl 4-diphosphate + H+ + NADH => H2O + Isopentenyl diphosphate + NAD+ in the cytosol. 1-hydroxy-2-methyl-2-(E)-butenyl 4-diphosphate reductase (ipdp) (EC 1.17.1.2), encoded by CLOINNGCF_902166045_01630 or CLOINNGCF_902166045_02285. MetaNetX MNXR100874.
- ATP + L-Cysteine + 1-deoxy-D-xylulose 5-phosphate + L-Tyrosine => 4-Hydroxy-benzyl alcohol + 4-Methyl-5-(2-phosphoethyl)-thiazole + L-Alanine + AMP + CO2 + H2O + H+ + Diphosphate in the cytosol. Thiazole phosphate synthesis, encoded by CLOINNGCF_902166045_01380 or CLOINNGCF_902166045_02895 or CLOINNGCF_902166045_15535 or CLOINNGCF_902166045_19505. MetaNetX MNXR104858.
- 2-Methyl-4-amino-5-hydroxymethylpyrimidine diphosphate + 4-Methyl-5-(2-phosphoethyl)-thiazole + H+ => Diphosphate + Thiamin monophosphate in the cytosol. Thiamine-phosphate diphosphorylase (EC 2.5.1.3), encoded by CLOINNGCF_902166045_19800. Rhea 22328, 22329; KEGG R03223; MetaNetX MNXR104908.
- ATP + Thiamin monophosphate => ADP + Thiamine diphosphate in the cytosol. Thiamine-phosphate kinase (EC 2.7.4.16), no gene assigned. Rhea 15913, 15914; KEGG R00617; MetaNetX MNXR104907.
- 2 H2O + Thiamine diphosphate => H+ + 2 Phosphate + Thiamin in the cytosol. Acidphosphatase (EC 3.1.3.2), encoded by CLOINNGCF_902166045_18565. MetaNetX MNXR138860.
- ATP + Dihydropteroate + L-Glutamate => ADP + 7,8-Dihydrofolate + H+ + Phosphate in the cytosol. Dihydrofolate synthase (EC 6.3.2.12, 6.3.2.17), encoded by CLOINNGCF_902166045_09610. Rhea 23584, 23585; KEGG R02237; MetaNetX MNXR140043.
- 7,8-Dihydrofolate + H+ + NADPH <=> NADP+ + 5,6,7,8-Tetrahydrofolate in the cytosol. Dihydrofolate reductase (EC 1.5.1.3), encoded by CLOINNGCF_902166045_01740 or CLOINNGCF_902166045_03310 or CLOINNGCF_902166045_05775. Rhea 15009, 15010; KEGG R00939; MetaNetX MNXR97401.
- ATP + L-Glutamate + TRNA (Glu) => AMP + L-Glutamyl-tRNA(Glu) + Diphosphate in the cytosol. Glutamyl-tRNA synthetase (EC 6.1.1.17, 6.1.1.24), encoded by CLOINNGCF_902166045_22450. KEGG R05578; MetaNetX MNXR100295.
- L-Glutamyl-tRNA(Glu) + H+ + NADPH => L-Glutamate 1-semialdehyde + NADP+ + TRNA (Glu) in the cytosol. Glutamyl-tRNA reductase (EC 1.2.1.70), encoded by CLOINNGCF_902166045_01070. KEGG R04109; MetaNetX MNXR100294.
- L-Glutamate 1-semialdehyde <=> 5-Amino-4-oxopentanoate in the cytosol. Glutamate-1-semialdehyde aminotransferase (EC 5.4.3.8), encoded by CLOINNGCF_902166045_01090. Rhea 14265, 14266; KEGG R02272; MetaNetX MNXR99850.
- 2 5-Amino-4-oxopentanoate => 2 H2O + H+ + Porphobilinogen in the cytosol. Porphobilinogen synthase (EC 4.2.1.24), encoded by CLOINNGCF_902166045_01085. Rhea 24064, 24065; KEGG R00036; MetaNetX MNXR103095.
- L-Glutamate + 2-Oxo-3-hydroxy-4-phosphobutanoate <=> 2-Oxoglutarate + O-Phospho-4-hydroxy-L-threonine in the cytosol. O-Phospho-4-hydroxy-L-threonine:2-oxoglutarate aminotransferase (EC 2.6.1.52), encoded by CLOINNGCF_902166045_16940. Rhea 16573, 16574; KEGG R05085; MetaNetX MNXR102169.
- H2O + O-Phospho-4-hydroxy-L-threonine => 4-Hydroxy-L-threonine + Phosphate in the cytosol. 4-Hydroxy-L-threonine synthase (EC 4.2.3.1), encoded by CLOINNGCF_902166045_23485. Rhea 30659, 30660; KEGG R05086; MetaNetX MNXR95024.
- 4-Hydroxy-L-threonine + ATP => ADP + H+ + O-Phospho-4-hydroxy-L-threonine in the cytosol. 4-Hydroxy-L-threonine kinase (EC 2.7.1), no gene assigned. Rhea 28787, 28788; MetaNetX MNXR95023.
- 2-Demethylmenaquinol 8 + S-Adenosyl-L-methionine => S-Adenosyl-L-homocysteine + H+ + Menaquinol 8 in the cytosol. S-adenosylmethione:2-demthylmenaquinole methyltransferase (menaquinone 8) (EC 2.1.1.163), encoded by CLOINNGCF_902166045_07525 or CLOINNGCF_902166045_15555. Rhea 30063, 30064; MetaNetX MNXR95819.
- L-Aspartate + Fumarate => H+ + Iminoaspartate + Succinate in the cytosol. L-aspartate oxidase (EC 1.5.99), encoded by CLOINNGCF_902166045_10985. Rhea 30043, 30044; MetaNetX MNXR96093.
- Dihydroxyacetone phosphate + Iminoaspartate => 2 H2O + Phosphate + Quinolinate in the cytosol. Quinolinate synthase (EC 2.5.1.72), encoded by CLOINNGCF_902166045_10990. Rhea 25888, 25889; KEGG R04292; MetaNetX MNXR103400.
- 2 H+ + 5-Phospho-alpha-D-ribose 1-diphosphate + Quinolinate => CO2 + Nicotinate D-ribonucleotide + Diphosphate in the cytosol. Nicotinate-nucleotide diphosphorylase (carboxylating) (EC 2.4.2.19), encoded by CLOINNGCF_902166045_10980. Rhea 12733, 12734; KEGG R03348; MetaNetX MNXR101980.
- D-Ribulose 5-phosphate => 3,4-dihydroxy-2-butanone 4-phosphate + Formate in the cytosol. 3,4-Dihydroxy-2-butanone-4-phosphate synthase (EC 4.1.99.12), encoded by CLOINNGCF_902166045_04585. KEGG R07281; MetaNetX MNXR97178.
- 4-(1-D-Ribitylamino)-5-aminouracil + 3,4-dihydroxy-2-butanone 4-phosphate => 6,7-Dimethyl-8-(1-D-ribityl)lumazine + 2 H2O + Phosphate in the cytosol. Riboflavin synthase (EC 2.5.1.78, 2.5.1.9), encoded by CLOINNGCF_902166045_04580 or CLOINNGCF_902166045_04590. KEGG R04457; MetaNetX MNXR97501.
- 2 6,7-Dimethyl-8-(1-D-ribityl)lumazine => 4-(1-D-Ribitylamino)-5-aminouracil + Riboflavin C17H20N4O6 in the cytosol. Riboflavin synthase (EC 2.5.1.9), encoded by CLOINNGCF_902166045_04590. Rhea 20772, 20773; KEGG R00066; MetaNetX MNXR103430.
- ATP + Riboflavin C17H20N4O6 => ADP + FMN C17H19N4O9P + H+ in the cytosol. Riboflavin kinase (EC 2.7.1.26), encoded by CLOINNGCF_902166045_01985. Rhea 14357, 14358; KEGG R00549; MetaNetX MNXR103429.
- ATP + FMN C17H19N4O9P + H+ => FAD + Diphosphate in the cytosol. FMN adenylyltransferase (EC 2.7.7.2), encoded by CLOINNGCF_902166045_01985. Rhea 17237, 17238; KEGG R00161; MetaNetX MNXR95501.
- FMN C17H19N4O9P + H+ + NADPH => Reduced FMN + NADP+ in the cytosol. FMN reductase (EC 1.5.1.-, 1.5.1.38, 1.5.1.39), encoded by CLOINNGCF_902166045_13270 or CLOINNGCF_902166045_18350 or CLOINNGCF_902166045_19130. Rhea 21624, 21625; KEGG R05706; MetaNetX MNXR99597.
- D-Erythrose 4-phosphate + H2O + NAD+ <=> 4-Phospho-D-erythronate + 2 H+ + NADH in the cytosol. Erythrose 4-phosphate dehydrogenase (EC 1.2.1.72), no gene assigned. Rhea 12056, 12057; KEGG R01825; MetaNetX MNXR97842.
- 4-Phospho-D-erythronate + NAD+ <=> H+ + NADH + 2-Oxo-3-hydroxy-4-phosphobutanoate in the cytosol. Erythronate 4-phosphate (4per) dehydrogenase (EC 1.1.1.290), encoded by CLOINNGCF_902166045_14470. Rhea 18829, 18830; KEGG R04210; MetaNetX MNXR102495.
- ATP + GDP => AMP + H+ + Guanosine 3',5'-bis(diphosphate) in the cytosol. GDP diphosphokinase (EC 2.7.6.5), encoded by CLOINNGCF_902166045_02720. Rhea 28098, 28099; MetaNetX MNXR100088.
- H2O + Guanosine 3',5'-bis(diphosphate) => GDP + Diphosphate in the cytosol. Guanosine-3',5'-bis(diphosphate) 3'-diphosphatase (EC 3.1.7.2), encoded by CLOINNGCF_902166045_02720. Rhea 14253, 14254; KEGG R00336; MetaNetX MNXR103109.
- GTP + H2O => 2-Amino-4-hydroxy-6-(erythro-1,2,3-trihydroxypropyl)dihydropteridine triphosphate + Formate + H+ in the cytosol. GTP cyclohydrolase I (EC 3.5.4.16), no gene assigned. Rhea 17473, 17474; KEGG R00424; MetaNetX MNXR100453.
- 2-Amino-4-hydroxy-6-(erythro-1,2,3-trihydroxypropyl)dihydropteridine triphosphate + H2O => Dihydroneopterin monophosphate + H+ + Diphosphate in the cytosol. Dihydroneopterin triphosphate pyrophosphatase (EC 3.6.1.67), encoded by CLOINNGCF_902166045_09485 or CLOINNGCF_902166045_09550 or CLOINNGCF_902166045_11965. Rhea 25302, 25303; KEGG R04638; MetaNetX MNXR97680.
- Dihydroneopterin monophosphate + H2O => Dihydroneopterin + Phosphate in the cytosol. Dihydroneopterin monophosphate dephosphorylase (EC 3.6.1.-), encoded by CLOINNGCF_902166045_09550 or CLOINNGCF_902166045_11965. Rhea 25306, 25307; KEGG R04621; MetaNetX MNXR126238.
- GTP + 3 H2O => 2,5-Diamino-6-(ribosylamino)-4-(3H)-pyrimidinone 5'-phosphate + Formate + 2 H+ + Diphosphate in the cytosol. GTP cyclohydrolase II (25drapp) (EC 3.5.4.25), encoded by CLOINNGCF_902166045_04585. Rhea 23704, 23705; KEGG R00425; MetaNetX MNXR100455.
- 2,5-Diamino-6-(ribosylamino)-4-(3H)-pyrimidinone 5'-phosphate + H2O + H+ => 5-Amino-6-(5'-phosphoribosylamino)uracil + Ammonium in the cytosol. Diaminohydroxyphosphoribosylaminopryrimidine deaminase (25drapp) (EC 3.5.4.26), encoded by CLOINNGCF_902166045_08245. Rhea 21868, 21869; KEGG R03459; MetaNetX MNXR97435.
- 5-Amino-6-(5'-phosphoribosylamino)uracil + H+ + NADPH => 5-Amino-6-(5'-phosphoribitylamino)uracil + NADP+ in the cytosol. 5-amino-6-(5-phosphoribosylamino)uracil reductase (EC 1.1.1.193), encoded by CLOINNGCF_902166045_04575 or CLOINNGCF_902166045_08245. Rhea 17845, 17846; KEGG R03458; MetaNetX MNXR95898.
- 5-Amino-6-(5'-phosphoribitylamino)uracil + H2O => 4-(1-D-Ribitylamino)-5-aminouracil + Phosphate in the cytosol. Pyrimidine phosphatase (EC 3.1.3.-, 3.1.3.104), encoded by CLOINNGCF_902166045_14830. Rhea 25197, 25198; KEGG R07280; MetaNetX MNXR96145.
- ATP + GTP => AMP + Guanosine 3'-diphosphate 5'-triphosphate + H+ in the cytosol. GTP diphosphokinase (EC 2.7.6.5), encoded by CLOINNGCF_902166045_01990 or CLOINNGCF_902166045_02720. Rhea 22088, 22089; KEGG R00429; MetaNetX MNXR100457.
- Guanosine 3'-diphosphate 5'-triphosphate + H2O => H+ + Phosphate + Guanosine 3',5'-bis(diphosphate) in the cytosol. Guanosine-5'-triphosphate,3'-diphosphate diphosphatase (EC 3.6.1.11, 3.6.1.40), no gene assigned. Rhea 13073, 13074; KEGG R03409; MetaNetX MNXR100099.
- 4-Methyl-5-(2-hydroxyethyl)-thiazole + ATP => 4-Methyl-5-(2-phosphoethyl)-thiazole + ADP + H+ in the cytosol. Hydroxyethylthiazole kinase (EC 2.7.1.50), encoded by CLOINNGCF_902166045_02895 or CLOINNGCF_902166045_19795. Rhea 24212, 24213; KEGG R04448; MetaNetX MNXR100611.
- 4-Amino-5-hydroxymethyl-2-methylpyrimidine + ATP => 4-Amino-2-methyl-5-phosphomethylpyrimidine + ADP + H+ in the cytosol. Hydroxymethylpyrimidine kinase (ATP) (EC 2.7.1.49), encoded by CLOINNGCF_902166045_11275. MetaNetX MNXR143164.
- 4-Amino-2-methyl-5-phosphomethylpyrimidine + ATP => 2-Methyl-4-amino-5-hydroxymethylpyrimidine diphosphate + ADP in the cytosol. Phosphomethylpyrimidine kinase (EC 2.7.4.7), encoded by CLOINNGCF_902166045_11275 or CLOINNGCF_902166045_16615. MetaNetX MNXR143305.
- 2-Methyl-4-amino-5-hydroxymethylpyrimidine diphosphate + H2O => 4-Amino-2-methyl-5-phosphomethylpyrimidine + H+ + Phosphate in the cytosol. 2-Methyl-4-amino-5-hydroxymethylpyrimidine diphosphatase, encoded by CLOINNGCF_902166045_05360. MetaNetX MNXR142616.
- Chorismate <=> Isochorismate in the cytosol. Isochorismate synthase (EC 5.4.4.2), no gene assigned. Rhea 18985, 18986; KEGG R01717; MetaNetX MNXR100784.
- H2O + Isochorismate => 2,3-Dihydro-2,3-dihydroxybenzoate + Pyruvate in the cytosol. Isochorismatase (EC 3.3.2.1), encoded by CLOINNGCF_902166045_07685 or CLOINNGCF_902166045_17255 or CLOINNGCF_902166045_23130. Rhea 11112, 11113; KEGG R03037; MetaNetX MNXR100785.
- 2,3-Dihydro-2,3-dihydroxybenzoate + NAD+ <=> 2,3-Dihydroxybenzoate + H+ + NADH in the cytosol. 2,3-dihydro-2,3-dihydroxybenzoate dehydrogenase (EC 1.3.1.28), encoded by CLOINNGCF_902166045_16225 or CLOINNGCF_902166045_18530. Rhea 23824, 23825; KEGG R01505; MetaNetX MNXR97368.
- ATP + L-Threonine => ADP + H+ + L-Threonine O-3-phosphate in the cytosol. L threonine kinase (EC 2.7.1.177), encoded by CLOINNGCF_902166045_07850 or CLOINNGCF_902166045_07985. Rhea 33707, 33708; KEGG R06531; MetaNetX MNXR101251.
- 3-Methyl-2-oxobutanoate + H2O + 5,10-Methylenetetrahydrofolate => 2-Dehydropantoate + 5,6,7,8-Tetrahydrofolate in the cytosol. 3-methyl-2-oxobutanoate hydroxymethyltransferase (EC 2.1.2.11), no gene assigned. Rhea 11824, 11825; KEGG R01226; MetaNetX MNXR101702.
- 2-Dehydropantoate + H+ + NADPH => NADP+ + (R)-Pantoate in the cytosol. 2-dehydropantoate 2-reductase (EC 1.1.1.169), encoded by CLOINNGCF_902166045_04405 or CLOINNGCF_902166045_17965. Rhea 16233, 16234; KEGG R02472; MetaNetX MNXR97779.
- H2O + NAD+ => AMP + 2 H+ + NMN in the cytosol. NAD diphosphatase (EC 3.6.1.22, 3.6.1.9), encoded by CLOINNGCF_902166045_09980. Rhea 11800, 11801; KEGG R00103; MetaNetX MNXR101861.
- ATP + H+ + NMN => NAD+ + Diphosphate in the cytosol. Nicotinamide-nucleotide adenylyltransferase (EC 2.7.7.1, 2.7.7.18), encoded by CLOINNGCF_902166045_01225. Rhea 21360, 21361; KEGG R00137; MetaNetX MNXR95841.
- ATP + NAD+ => ADP + H+ + NADP+ in the cytosol. NAD kinase (EC 2.7.1.23), encoded by CLOINNGCF_902166045_19480. Rhea 18629, 18630; KEGG R00104; MetaNetX MNXR101882.
- ATP + Deamino-NAD+ + Ammonium => AMP + H+ + NAD+ + Diphosphate in the cytosol. NAD synthase (nh3) (EC 6.3.1.5, 6.3.5.1), encoded by CLOINNGCF_902166045_08280. Rhea 21188, 21189; KEGG R00189; MetaNetX MNXR101897.
- ATP + H2O + Nicotinate + 5-Phospho-alpha-D-ribose 1-diphosphate => ADP + Nicotinate D-ribonucleotide + Phosphate + Diphosphate in the cytosol. Nicotinic acid mononucleotide pyrophosphorylase (EC 6.3.4.21), encoded by CLOINNGCF_902166045_17260. Rhea 36163, 36164; KEGG R01724; MetaNetX MNXR101909.
- O-Succinylbenzoyl-CoA => CoA + 1,4-Dihydroxy-2-naphthoate in the cytosol. Naphthoate synthase (EC 4.1.3.36), encoded by CLOINNGCF_902166045_13765. Rhea 15525, 15526; KEGG R04150; MetaNetX MNXR102012.
- Dihydroxyacetone phosphate + L-Glutamine + Alpha-D-Ribose 5-phosphate => L-Glutamate + 3 H2O + H+ + Phosphate + Pyridoxal 5'-phosphate in the cytosol. PDBL_4, no gene assigned.
- H2O + Pyridoxal 5'-phosphate => Phosphate + Pyridoxal in the cytosol. Pyridoxal 5-phosphate phosphatase (EC 3.1.3.74), encoded by CLOINNGCF_902166045_05360 or CLOINNGCF_902166045_12255 or CLOINNGCF_902166045_17800. Rhea 20533, 20534; KEGG R00173; MetaNetX MNXR103368.
- ATP + (R)-Pantothenate => D-4'-Phosphopantothenate + ADP + H+ in the cytosol. Pantothenate kinase (EC 2.7.1.33), encoded by CLOINNGCF_902166045_16315. Rhea 16373, 16374; KEGG R03018; MetaNetX MNXR103050.
- D-4'-Phosphopantothenate + CTP + L-Cysteine => N-((R)-4-Phosphopantothenoyl)-L-cysteine + CMP + H+ + Diphosphate in the cytosol. Phosphopantothenate-cysteine ligase (EC 6.3.2.5), encoded by CLOINNGCF_902166045_16310. Rhea 19397, 19398; KEGG R04231; MetaNetX MNXR103119.
- N-((R)-4-Phosphopantothenoyl)-L-cysteine + H+ => CO2 + Pantetheine 4'-phosphate in the cytosol. Phosphopantothenoylcysteine decarboxylase (EC 4.1.1.36), encoded by CLOINNGCF_902166045_16310. Rhea 16793, 16794; KEGG R03269; MetaNetX MNXR103098.
- ATP + H+ + Pantetheine 4'-phosphate => Dephospho-CoA + Diphosphate in the cytosol. Pantetheine-phosphate adenylyltransferase (EC 2.7.7.3), encoded by CLOINNGCF_902166045_00965. Rhea 19801, 19802; KEGG R03035; MetaNetX MNXR95892.
- ATP + Dephospho-CoA => ADP + CoA + H+ in the cytosol. Dephospho-CoA kinase (EC 2.7.1.24), encoded by CLOINNGCF_902166045_17425. Rhea 18245, 18246; KEGG R00130; MetaNetX MNXR97762.
- ATP + N Ribosylnicotinamide => ADP + H+ + NMN in the cytosol. Ribosylnicotinamide kinase (EC 2.7.1.22), no gene assigned. Rhea 14017, 14018; KEGG R02324; MetaNetX MNXR104069.
- Hydroxymethylbilane => H2O + Uroporphyrinogen III in the cytosol. Uroporphyrinogen-III synthase (EC 4.2.1.75), encoded by CLOINNGCF_902166045_01080. Rhea 18965, 18966; KEGG R03165; MetaNetX MNXR105139.
- 2 S-Adenosyl-L-methionine + Uroporphyrinogen III => 2 S-Adenosyl-L-homocysteine + Dihydrosirohydrochlorin + H+ in the cytosol. Uroporphyrinogen methyltransferase (EC 2.1.1.107), encoded by CLOINNGCF_902166045_01080 or CLOINNGCF_902166045_01095. Rhea 32459, 32460; KEGG R03194; MetaNetX MNXR105137.
- Dihydrosirohydrochlorin + NAD+ => H+ + NADH + Sirohydrochlorin in the cytosol. Sirohydrochlorin dehydrogenase (NAD) (EC 1.3.1.76), encoded by CLOINNGCF_902166045_01095. Rhea 15613, 15614; KEGG R03947; MetaNetX MNXR104373.
- Fe2+ + Sirohydrochlorin => 3 H+ + Siroheme in the cytosol. Sirohydrochlorin ferrochelatase (EC 4.99.1.4), encoded by CLOINNGCF_902166045_01095. Rhea 24360, 24361; KEGG R02864; MetaNetX MNXR104375.
- 4 H+ + Uroporphyrinogen III => 4 CO2 + Coproporphyrinogen III in the cytosol. Uroporphyrinogen decarboxylase (uroporphyrinogen III) (EC 4.1.1.37), encoded by CLOINNGCF_902166045_09775. Rhea 19865, 19866; KEGG R03197; MetaNetX MNXR105140.
- Coproporphyrinogen III + 2 H+ + O2 => 2 CO2 + 2 H2O + Protoporphyrinogen IX in the cytosol. Coproporphyrinogen oxidase (O2 required) (EC 1.3.3.3), encoded by CLOINNGCF_902166045_01615. Rhea 18257, 18258; KEGG R03220; MetaNetX MNXR96880.
- 1.5 O2 + Protoporphyrinogen IX => 3 H2O + Protoporphyrin in the cytosol. Protoporphyrinogen oxidase (aerobic) (EC 1.3.3.4), encoded by CLOINNGCF_902166045_05115. MetaNetX MNXR103128.
- Fe2+ + Protoporphyrin => 2 H+ + Protoheme in the cytosol. Ferrochelatase (EC 4.99.1.1), no gene assigned. Rhea 22584, 22585; KEGG R00310; MetaNetX MNXR99471.

Subsystem: Cofactor and Prosthetic Group Biosynthesis